Arginine and proline metabolism in Staphylococcus aureus M1248
Subsystem of AGORA2 Staphylococcus aureus M1248, a genome-scale metabolic model of Staphylococcus aureus M1248, version 2.01. It holds 24 reactions and 25 genes.

1. 5-deoxyadenosine nuclosidase
   5-Deoxyadenosine + Water → 5-deoxyribose + Adenine  (cytosol)

2. acetylornithine transaminase, EC 2.6.1.11
   N(2)-acetyl-L-ornithine + 2-Oxoglutarate ⇌ 2-acetamido-5-oxopentanoate + L-glutamate  (cytosol)
   Genes: 1158479.3.131_7.peg

3. ornithine transacetylase, EC 2.3.1.35
   N(2)-acetyl-L-ornithine + L-glutamate ⇌ N-acetyl-L-glutamate(2-) + Ornithine  (cytosol)
   Genes: 1158479.3.1940_17.peg

4. acetylglutamate kinase, EC 2.7.2.8
   N-acetyl-L-glutamate(2-) + ATP → N-acetyl-L-gamma-glutamyl phosphate(3-) + ADP  (cytosol)
   Genes: 1158479.3.130_19_1.peg

5. ornithine transaminase, EC 2.6.1.13
   2-Oxoglutarate + Ornithine → L-Glutamate 5-semialdehyde + L-glutamate  (cytosol)
   Genes: U7C_RS04725

6. Adenosylmethionine Decarboxylase, EC 4.1.1.50
   S-Adenosyl-L-methionine + proton → S-Adenosylmethioninamine + Carbon dioxide  (cytosol)

7. allophanate hydrolase, EC 3.5.1.54
   Allophanate + Water + 3 proton → 2 Carbon dioxide + 2 Ammonium  (cytosol)
   Genes: (U7C_RS11480 or U7C_RS07290) and (U7C_RS07295 or U7C_RS11475)

8. amidase, EC 3.5.1.4
   4-Guanidinobutanamide + Water → 4-Guanidinobutanoate + Ammonium  (cytosol)
   Genes: U7C_RS13860

9. amidase, EC 3.5.1.4
   Water + 2-Phenylacetamide → Ammonium + phenylacetate  (cytosol)
   Genes: U7C_RS13860

10. amidase, EC 3.5.1.4
   Acetamide + Water → Acetate + Ammonium  (cytosol)
   Genes: U7C_RS13860

11. amidase, EC 3.5.1.4
   Acrylamide + Water → acrylate + Ammonium  (cytosol)
   Genes: U7C_RS13860

12. Arginine deiminase, EC 3.5.3.6
   L-arginine + Water → L-citrulline + Ammonium  (cytosol)
   Genes: U7C_RS16830

13. arginine decarboxylase, EC 4.1.1.19
   L-arginine + proton → agmatinium(2+) + Carbon dioxide  (cytosol)
   Genes: U7C_RS06060

14. agmatinase, EC 3.5.3.11
   agmatinium(2+) + Water → Putrescine + Urea  (cytosol)

15. urease, EC 3.5.1.5
   Water + 2 proton + Urea → Carbon dioxide + 2 Ammonium  (cytosol)
   Genes: (U7C_RS15135 and U7C_RS15130 and U7C_RS15125) or (U7C_RS15140 and U7C_RS15145 and U7C_RS15150 and U7C_RS15155)

16. Carbamate kinase, EC 2.7.2.2
   ATP + Carbon dioxide + Ammonium ⇌ ADP + Carbamoyl phosphate + 2 proton  (cytosol)
   Genes: U7C_RS16815 or U7C_RS09280

17. L-Erythro-4-Hydroxyglutamate:2-Oxoglutarate Aminotransferase, EC 2.6.1.1
   2-Oxoglutarate + erythro-4-hydroxy-L-glutamate(1-) → 4-hydroxy-2-oxoglutarate(2-) + L-glutamate  (cytosol)
   Genes: U7C_RS13450

18. methylthioadenosine nucleosidase, EC 3.2.2.16
   5-Methylthioadenosine + Water → 5-Methylthio-D-ribose + Adenine  (cytosol)
   Genes: U7C_RS11425 and U7C_RS11425

19. Nitric Oxide Synthase (Intermediate Forming), EC 1.14.13.39
   L-arginine + proton + Nicotinamide adenine dinucleotide phosphate - reduced + O2 → Water + Nicotinamide adenine dinucleotide phosphate + N-(omega)-Hydroxyarginine  (cytosol)
   Genes: U7C_RS13345

20. N-(omega)-Hydroxyarginine,NADPH:oxygen oxidoreductase (nitric-oxide-forming), EC 1.14.13.165
   Nicotinamide adenine dinucleotide phosphate - reduced + 2 N-(omega)-Hydroxyarginine + 2 O2 → 2 L-citrulline + 2 Water + proton + Nicotinamide adenine dinucleotide phosphate + 2 Nitric oxide  (cytosol)
   Genes: U7C_RS13345

21. L-ProlineNADP+ 5-oxidoreductase, EC 1.5.1.2
   Nicotinamide adenine dinucleotide phosphate + L-proline ⇌ 1-Pyrroline-5-carboxylate + 2 proton + Nicotinamide adenine dinucleotide phosphate - reduced  (cytosol)
   Genes: U7C_RS10930

22. L-ProlineNAD+ 5-Oxidoreductase, EC 1.5.1.2, 1.5.99.8
   Nicotinamide adenine dinucleotide + L-proline → 1-Pyrroline-5-carboxylate + 2 proton + Nicotinamide adenine dinucleotide - reduced  (cytosol)
   Genes: U7C_RS10930

23. Proline Dehydrogenase, EC 1.5.-.-, 1.5.99.8
   Flavin adenine dinucleotide oxidized + L-proline → 1-Pyrroline-5-carboxylate + Flavin adenine dinucleotide reduced + proton  (cytosol)
   Genes: U7C_RS12220

24. Proline dehydrogenase (trans-4-Hydroxy-L-proline), EC 1.5.99.8
   trans-4-hydroxy-L-proline + Flavin adenine dinucleotide oxidized ⇌ L-1-Pyrroline-3-hydroxy-5-carboxylate + Flavin adenine dinucleotide reduced + proton  (cytosol)
   Genes: U7C_RS12220